One subsystem of AGORA2 Staphylococcus aureus M0467, a genome-scale metabolic model of Staphylococcus aureus M0467, version 2.01: 10 reactions and 8 genes.

reaction | equation | compartment | EC | gene rule | PMID
NAD Kinase | ATP + NAD+ → ADP + H+ + NADP+ | cytosol | 2.7.1.23 | U15_RS04520 | -
NAD kinase (dTTP) | dTTP + NAD+ → dTDP + H+ + NADP+ | cytosol | 2.7.1.23 | U15_RS04520 | -
Purine-Nucleoside Phosphorylase | phosphate + N-Ribosylnicotinamide ⇌ H+ + Nicotinamide + alpha-D-Ribose 1-phosphate | cytosol | 2.4.2.-, 2.4.2.1 | U15_RS13745 or U15_RS10330 | -
nicotinamidase | H2O + Nicotinamide → Nicotinate + Ammonium | cytosol | 3.5.1.19 | U15_RS09345 | -
NAPRTase | H+ + Nicotinate + 5-Phospho-alpha-D-ribose 1-diphosphate → Nicotinate D-ribonucleotide + Diphosphate | cytosol | 2.4.2.11 | U15_RS09315 | -
Nicotinate-Nucleotide Adenylyltransferase | ATP + H+ + Nicotinate D-ribonucleotide → Deamino-NAD+ + Diphosphate | cytosol | 2.7.7.1, 2.7.7.18 | 1157031.3.692_4.peg | -
NAD synthase (nh3) | ATP + Deamino-NAD+ + Ammonium → AMP + H+ + NAD+ + Diphosphate | cytosol | 6.3.1.5, 6.3.5.1 | 1157031.3.1043.peg | -
Nicotinate-nucleotide dimethylbenzimidazole phosphoribosyltransferase | 5,6-Dimethylbenzimidazole + Nicotinate D-ribonucleotide → N1-(5-Phospho-alpha-D-ribosyl)-5,6-dimethylbenzimidazole + H+ + Nicotinate | cytosol | 2.4.2.21 | - | -
nucleotide phosphatase | H+ + Nicotinate + alpha-D-Ribose 1-phosphate ⇌ Nicotinate D-ribonucleoside + phosphate | cytosol | 2.4.2.1 | U15_RS13745 or U15_RS10330 | -
Nicotinate D-Ribonucleotide Phosphohydrolase | H2O + Nicotinate D-ribonucleotide → Nicotinate D-ribonucleoside + phosphate | cytosol | 3.1.3.-, 3.1.3.5 | U15_RS13270 | -

Subsystem: NAD metabolism